Lipopolysaccharide biosynthesis in Prevotella sp. UBA630 (metagenomic species pangenome msp_0687)
Subsystem of Gut microbiome atlas model msp_0687, a genome-scale metabolic model of Prevotella sp. UBA630 (metagenomic species pangenome msp_0687). It holds 14 reactions.
The model file names no subsystems; reactions are grouped by the subsystem or pathway that their identifiers have in BiGG, VMH, KEGG or MetaCyc, so a group may be only a fragment of its pathway.

reaction | equation | compartment | EC | gene rule | PMID
2-Dehydro-3-deoxy-D-octonate-8-phosphate | H2O + Phosphoenolpyruvate + D-Arabinose5-phosphate → Phosphate + H+ + 3-Deoxy-D-manno-octulosonate8-phosphate | cytosol | 2.5.1.55, 4.1.2.16 | - | -
3-Deoxy-D-manno-octulosonate-8-phosphate 8-phosphohydrolase | H2O + 3-Deoxy-D-manno-octulosonate8-phosphate → Phosphate + H+ + KDO | cytosol | 3.1.3.45 | - | -
CTP:3-deoxy-D-manno-octulosonate cytidylyltransferase | CTP + KDO → PPi + CMP-KDO | cytosol | 2.7.7.38 | - | -
3-deoxy-D-manno-octulosonic acid transferase | CMP-KDO + Lipid IV(A) ⇌ CMP + KDO-lipid IV(A) | cytosol | 2.-.-.- | - | -
3-deoxy-D-manno-octulosonic acid transferase | CMP-KDO + KDO-lipid IV(A) ⇌ CMP + kdo2-lipid iva | cytosol | 2.-.-.- | - | -
Endotoxin Synthesis (lauroyl transferase) | kdo2-lipid iva + Dodecanoyl-ACP → Lauroyl-KDO2-lipid IV(A) + ACP | cytosol | 2.3.1.- | - | -
D-glycero-D-manno-hepose 1-phosphate adenyltransferase | ATP + D-Glycero-D-manno-heptose1-phosphate ⇌ PPi + ADP-D-glycero-D-manno-heptose | cytosol | 2.7.-.-, 2.7.7.- | - | -
D-glycero-D-manno-heptose 7-phosphate kinase | ATP + D-Glycero-D-manno-heptose7-phosphate → ADP + D-Glycero-D-manno-heptose1-7-bisphosphate | cytosol | 2.7.-.-, 2.7.1.- | - | -
(R)-3-Hydroxytetradecanoly-[acyl-carrier-protein]:UDP-N-acetyl- | UDP-N-acetylglucosamine + HMA → UDP-3-O-(beta-hydroxymyristoyl)-N-acetylglucosamine + ACP | cytosol | 2.3.1.129 | - | -
UDP-3-O-acetylglucosamine deacetylase | H2O + UDP-3-O-(beta-hydroxymyristoyl)-N-acetylglucosamine → Acetate + UDP-3-O-(beta-hydroxymyristoyl)-D-glucosamine | cytosol | 3.5.1.- | - | -
UDP-3-O-(3-hydroxymyristoyl)glucosamine acyltransferase | UDP-3-O-(beta-hydroxymyristoyl)-D-glucosamine + HMA → H+ + UDP-2,3-bis(3-hydroxytetradecanoyl)glucosamine + ACP | cytosol | 2.3.1.- | - | -
UDP-2,3-bis(3-hydroxytetradecanoyl)glucosamine diphosphatase | H2O + UDP-2,3-bis(3-hydroxytetradecanoyl)glucosamine → UMP + Lipid X | cytosol | 3.6.1.- | - | -
UDP-2,3-bis(3-hydroxytetradecanoyl)-beta-D-glucosamine:2,3-bis-(3- | UDP-2,3-bis(3-hydroxytetradecanoyl)glucosamine + Lipid X ⇌ UDP + Lipid A disaccharide | cytosol | 2.4.1.182 | - | -
ATP:2,3,2',3'-tetrakis(3-hydroxytetradecanoyl)-D-glucosaminyl-beta- | ATP + Lipid A disaccharide → ADP + Lipid IV(A) | cytosol | 2.7.1.130 | - | -